Reactions with no subsystem in Gardnerella vaginalis
Subsystem of 2702.99 (emmamglass/bacterialvaginosis_interactions), a genome-scale metabolic model of Gardnerella vaginalis. It holds 86 reactions and 39 genes.
The model names genes by KEGG entries, such as pfla:Pflav_073950. These are probably homologs, not this organism's own genes.

reaction | equation | compartment | EC | gene rule | PMID
O3-Acetyl-L-serine acetate-lyase (adding hydrogen sulfide) | H2S2O3 + O-Acetyl-L-serine + trdrd <=> Acetate + Sulfite + L-Cysteine + trdox + H+ | cytosol | 2.5.1.47, 2.5.1.49 | pfla:Pflav_073950 or gvg:HMPREF0421_21031 | -
Citrate Oxaloacetate-Lyase (Forming Acetate From The Pro-S Carboxymethyl Group Of Citrate) | Citrate <=> Acetate + Oxaloacetate | cytosol | 4.1.3.6 | - | -
Amp,Sulfite:Thioredoxin-Disulfide Oxidoreductase(Adenosine-5'-Phosphosulfate-Forming) | APS + trdrd <=> AMP + H+ + Sulfite + trdox | cytosol | 1.8.4.10 | - | -
Hydrogen Sulfide Nadp Oxidoreductase | 3 H2O + NADP + H2S <=> NADPH + 5 H+ + Sulfite | cytosol | - | - | -
Protein biosynthesis | 0.05 L-Histidine + 0.05 L-Tryptophan + 0.5 L-Alanine + 0.25 L-Arginine + 0.5 L-Asparagine + 0.5 L-Aspartate + 0.05 L-Cysteine + 0.25 L-Glutamine + 0.5 L-Glutamate + 0.5 Glycine + 0.5 L-Isoleucine + 0.5 L-Leucine + 0.5 L-Lysine + 0.25 L-Methionine + 0.5 L-Phenylalanine + 0.25 L-Proline + 0.5 L-Serine + 0.5 L-Threonine + 0.25 L-Tyrosine + 0.5 L-Valine + H2O + 20 ATP => Protein biosynthesis + 20 ADP + 20 Phosphate | cytosol | - | - | -
Biomass Reaction | 0.4 Protein biosynthesis + 0.15 RNA transcription + 0.05 DNA replication + 0.05 Lipid + 0.2 Cell Wall polymer + 0.2 Cofactor Pool + 20 H2O + 20 ATP => Biomass + 20 ADP + 20 Phosphate | cytosol | - | - | -
(S)-2-Acetolactate pyruvate-lyase (carboxylating) | 2-Hydroxyethyl-ThPP + Pyruvate <=> TPP + (2S)-2-hydroxy-2-methyl-3-oxobutanoate | cytosol | 2.2.1.6 | gvg:HMPREF0421_20896 | -
(S)-2-Aceto-2-hydroxybutanoate pyruvate-lyase (carboxylating) | 2-Oxobutyrate + 2-Hydroxyethyl-ThPP <=> 2-Aceto-2-hydroxybutanoate + TPP | cytosol | 2.2.1.6 | gvg:HMPREF0421_20896 | -
2-Acetolactate pyruvate-lyase (carboxylating) | Pyruvate + 2-Hydroxyethyl-ThPP <=> TPP + ALCTT | cytosol | 2.2.1.6 | gvg:HMPREF0421_20896 | -
R05617_c | 14 Farnesylfarnesylgeraniol + 37 1-4-Dihydroxy-2-naphthoate <=> 47 2dmmq7 + 27 CO2 + 14 PPi + 135 H+ | cytosol | - | gvh:HMPREF9231_0993 | -
Alpha-Amylase, Amy3, Putative / 1,4-Alpha-D-Glucan Glucanohydrolase, Putative | Starch <=> Dextrin | cytosol | 3.2.1.1 | gvg:HMPREF0421_20579 or gvh:HMPREF9231_1307 | -
dTDPglucose 4-epimerase | dTDPglucose <=> dTDP-galactose | cytosol | 5.1.3.2 | gva:HMPREF0424_1119 | -
Atp:L-Selenomethione S-Adenosyltransferase | H2O + ATP + Selenomethionine <=> Se-Adenosylselenomethionine + Phosphate + PPi + H+ | cytosol | 2.5.1.6 | gvh:HMPREF9231_0802 | -
Pled | 2 GTP <=> cdiGMP + 2 PPi + 2 H+ | cytosol | 2.7.7.65 | dto:TOL2_C38020 or mbu:Mbur_1899 or gba:J421_2715 or bmx:BMS_2753 or pcay:FRD00_28285 or bsed:DN745_08300 | -
N-Acetylmuramoyl-Ala amidohydrolase | N-Acetylmuramoyl-Ala + H2O <=> N-Acetyl-D-muramoate + L-Alanine | cytosol | 3.5.1.28 | cth:Cthe_0605 or lpar:FAM21731_01288 or aur:HMPREF9243_1865 or aft:BBF96_05200 | -
aminopeptidase (met-ala) | L-met-L-ala + H2O <=> L-Alanine + L-Methionine | cytosol | - | - | -
aminopeptidase (ala-leu) | L-ala-L-leu + H2O <=> L-Alanine + L-Leucine | cytosol | - | - | -
aminopeptidase (ala-gln) | L-ala-L-gln + H2O <=> L-Alanine + L-Glutamine | cytosol | - | - | -
aminopeptidase (ala-his) | L-ala-L-his + H2O <=> L-Alanine + L-Histidine | cytosol | - | - | -
ATP:adenylylsulfate 3'-phosphotransferase | Adenylylselenate + ATP <=> 3'-Phosphoadenylylselenate + ADP + H+ | cytosol | 2.7.1.25 | abq:ABAZ39_06030 or azt:TSH58p_03810 or pcay:FRD00_13355 or pmob:HG718_01310 or rpe:RPE_1761 | -
Monocarboxylic acid amide amidohydrolase | Monocarboxylic acid amide + H2O <=> Carboxylic acid + NH3 | cytosol | 3.5.1.4 | vei:Veis_0353 or lagg:B0E33_10030 | -
ATP:N-acetyl-D-glucosamine 1-phosphotransferase | N-Acetyl-beta-D-glucosamine + ATP <=> 2-acetamido-2-deoxy-1-O-phosphonato-alpha-D-glucopyranose + ADP + H+ | cytosol | 2.7.1.162 | mro:MROS_1678 or cgrn:4412665_01849 | -
Os03g0599800 protein | UDP-L-arabinofuranose <=> UDP-L-arabinose | cytosol | 5.4.99.30 | gva:HMPREF0424_1179 or lacy:A4V08_23345 | -
biotin carboxylase | Holo-[carboxylase] + ATP + H2CO3 <=> Carboxybiotin-carboxyl-carrier protein + ADP + Phosphate + H+ | cytosol | 6.3.4.14 | gvg:HMPREF0421_21230 | -
Cyanoglycoside glucohydrolase | Cyanoglycoside + H2O <=> Cyanohydrin + D-Glucose | cytosol | 3.2.1.21 | now:GBF35_11770 | -
CTP:tRNA cytidylyltransferase | tRNA with a 3' cytidine + CTP <=> tRNA with a 3' CC + PPi + H+ | cytosol | 2.7.7.72 | scd:Spica_1403 | -
ATP:tRNA adenylyltransferase | tRNA with a 3' CC + ATP <=> tRNA with a 3' CCA end + PPi + H+ | cytosol | 2.7.7.72 | scd:Spica_1403 | -
Glucose 6-Phosphate Dehydrogenase (G6P-A) | NADP + 6-O-phosphonato-alpha-D-glucopyranose <=> NADPH + H+ + 6-phospho-D-glucono-1-5-lactone | cytosol | 1.1.1.49 | gvg:HMPREF0421_21326 | -
Se-Adenosylselenohomocysteine hydrolase | Se-Adenosylselenohomocysteine + H2O <=> Selenohomocysteine + Adenosine | cytosol | 3.3.1.1 | gvg:HMPREF0421_20382 | -
tRNA-guanine:queuine tRNA-ribosyltransferase | Base Q + tRNA guanine <=> tRNA queuine + Guanine | cytosol | 2.4.2.29 | gvh:HMPREF9231_0066 | -
Fructokinase | ATP + D-Fructose <=> ADP + H+ + D-fructose-6-phosphate | cytosol | 2.7.1.1, 2.7.1.4 | gvh:HMPREF9231_0350 | -
CDP-Diacylglycerol pyrophostatase (n-C16:0) | CDP-1,2-dihexadecanoylglycerol + H2O <=> 1,2-dihexadecanoyl-sn-glycerol 3-phosphate + CMP + H+ | cytosol | 3.6.1.26 | - | -
palmitoyl-1-acylglycerol-3-phosphate O-acyltransferase | 1-hexadecanoyl-sn-glycerol 3-phosphate + Palmitoyl-CoA <=> CoA + 1,2-dihexadecanoyl-sn-glycerol 3-phosphate | cytosol | 2.3.1.51 | - | -
diacylglycerol kinase (n-C16:0) | ATP + 1,2-Diacyl-sn-glycerol dihexadecanoyl <=> ADP + 1,2-dihexadecanoyl-sn-glycerol 3-phosphate | cytosol | 2.7.1.107 | - | -
Phosphatidylglycerol synthase (n-C14:0) | CDP-1,2-ditetradecanoylglycerol + Glycerol-3-phosphate <=> Phosphatidylglycerophosphate ditetradecanoyl + CMP | cytosol | 2.7.8.5 | - | -
Lipid composition | 0.005 Diglucosyl-1,2 dipalmitoylglycerol + 0.005 Phosphatidylglycerophosphate ditetradecanoyl + 0.005 Phosphatidylglycerophosphate dihexadecanoyl + 0.005 Phosphatidylglycerol dioctadecanoyl + 0.005 Diglucosyl-1,2 dimyristoylglycerol + 0.005 Monoglucosyl-1,2 dipalmitoylglycerol + 0.005 Monoglucosyl-1,2 dimyristoylglycerol => Lipid | cytosol | - | - | -
CTP:Sedoheptulose 7-phosphate 1-phosphotransferase | CTP + Sedoheptulose7-phosphate <=> H+ + CDP + Sedoheptulose 1,7-bisphosphate | cytosol | 2.7.1.11 | - | -
UTP:Sedoheptulose 7-phosphate 1-phosphotransferase | UTP + Sedoheptulose7-phosphate <=> UDP + H+ + Sedoheptulose 1,7-bisphosphate | cytosol | 2.7.1.11 | - | -
palmitoyl-UDP-glucosyltransferase (monoglucosyl) | 1,2-Diacyl-sn-glycerol dihexadecanoyl + UDP-glucose <=> Monoglucosyl-1,2 dipalmitoylglycerol + UDP | cytosol | - | - | -
palmitoyl-UDP-glucosyltransferase (diglucosyl) | UDP-glucose + Monoglucosyl-1,2 dipalmitoylglycerol <=> UDP + Diglucosyl-1,2 dipalmitoylglycerol | cytosol | - | - | -
Peptidoglycan synthesis | Undecaprenyl-diphospho-N-acetylmuramoyl-(N-acetylglucosamine)-L-alanyl-gamma-D-glutamyl-L-lysyl-D-alanyl-D-alanine + Undecaprenyl-diphospho-N-acetylmuramoyl--N-acetylglucosamine-L-ala-D-glu-meso-2-6-diaminopimeloyl-D-ala-D-ala + 4 ATP + H2O => generic peptidoglycan (mass) + Bactoprenyl diphosphate + 0.5 D-Alanine + 4 ADP + 4 Phosphate | cytosol | - | - | -
UDP-N-acetylmuramoyl-L-alanyl-D-gamma-glutamyl-meso-2,6-diaminopimelate-D-alanine L,D-carboxypeptidase | UDP-N-acetylmuramoyl-L-alanyl-D-gamma-glutamyl-meso-2,6-diaminopimelate-D-alanine + H2O <=> D-Alanine + UDP-N-acetylmuramoyl-L-alanyl-D-gamma-glutamyl-meso-2-6-diaminopimelate | cytosol | - | - | -
undecaprenyl-diphosphate synthase | (E,E,E,E,E,E,E,Z,Z) Decaprenyl diphosphate + Isopentenyldiphosphate <=> PPi + H+ + Bactoprenyl diphosphate | cytosol | - | - | -
Gram positive cell wall biosynthesis | 0.05 Teichoic acid + 1.5 generic peptidoglycan (mass) => Cell Wall polymer | cytosol | - | - | -
diacylglycerol kinase (n-C14:0) | 1,2-Diacyl-sn-glycerol ditetradecanoyl + ATP <=> 1,2-ditetradecanoyl-sn-glycerol 3-phosphate + ADP | cytosol | 2.7.1.107 | - | -
CDP-Diacylglycerol pyrophostatase (n-C14:0) | CDP-1,2-ditetradecanoylglycerol + H2O <=> CMP + H+ + 1,2-ditetradecanoyl-sn-glycerol 3-phosphate | cytosol | 3.6.1.26 | - | -
myristoyl-1-acylglycerol-3-phosphate O-acyltransferase | H+ + Myristoyl-CoA + 1-tetradecanoyl-sn-glycerol 3-phosphate <=> CoA + 1,2-ditetradecanoyl-sn-glycerol 3-phosphate | cytosol | 2.3.1.51 | - | -
protoporphyrinogen oxidase anaerobic | ProtoporphyrinogenIX <=> 6 H+ + Protoporphyrin | cytosol | - | - | -
Protoporphyrinogen oxidase | 3 O2 + 6 H+ + ProtoporphyrinogenIX <=> 6 H2O + Protoporphyrin | cytosol | 1.3.3.4 | - | -
myristoyl-glycerol-3-phosphate O-acyltransferase | Myristoyl-CoA + Glycerol-3-phosphate <=> 1-tetradecanoyl-sn-glycerol 3-phosphate + CoA | cytosol | 2.3.1.15 | - | -
Phosphatidylglycerol synthase (n-C16:0) | Glycerol-3-phosphate + CDP-1,2-dihexadecanoylglycerol <=> Phosphatidylglycerophosphate dihexadecanoyl + CMP | cytosol | 2.7.8.5 | - | -
L-Aspartate:ammonia ligase (ADP-forming) | ATP + NH3 + L-Aspartate => L-Asparagine + ADP + Phosphate + H+ | cytosol | 6.3.1.4 | - | -
Decaprenyl diphosphate synthase | 7 Isopentenyldiphosphate + Farnesyldiphosphate <=> (E,E,E,E,E,E,E,Z,Z) Decaprenyl diphosphate + 7 PPi + 7 H+ | cytosol | - | - | -
DNA replication | TTP + dATP + 0.5 dCTP + 0.5 dGTP + 4 ATP + H2O => DNA replication + 4 ADP + 4 Phosphate + PPi | cytosol | - | - | -
5',5'''-P-1,P-4-tetraphosphate phosphorylase | ADP + GTP + H+ <=> H2O + Phosphate + AppppA | cytosol | - | - | -
ornithine carbamoyltransferase | 2,5-Diaminopentanoate + Carbamoylphosphate => Phosphate + H+ + Citrulline | cytosol | 2.1.3.3 | - | -
Nicotinate Nucleotide Pyrophosphate Phosphoribosyltransferase Carboxylating | H+ + 5 PRPP + 3 Quinolinate => 6 PPi + 13 CO + 3 Nicotinate ribonucleotide | cytosol | - | - | -
(E)-Octaprenyl-Diphosphate:Isopentenyl-Diphosphate Octaprenyltranstransferase | Isopentenyldiphosphate + Farnesylfarnesylgeraniol => Solanesyl diphosphate + PPi + H+ | cytosol | 2.5.1.-, 2.5.1.84, 2.5.1.85 | - | -
OPPSYN-RXN | Isopentenyldiphosphate + Solanesyl diphosphate => (2E,6E,10E,14E,18E,22E,26E,30E,34E)-3,7,11,15,19,23,27,31,35,39-decamethyltetraconta-2,6,10,14,18,22,26,30,34,38-decaen-1-yl diphosphate + PPi + H+ | cytosol | 2.5.1.- | - | -
undecaprenyl-diphosphate synthase | Isopentenyldiphosphate + (2E,6E,10E,14E,18E,22E,26E,30E,34E)-3,7,11,15,19,23,27,31,35,39-decamethyltetraconta-2,6,10,14,18,22,26,30,34,38-decaen-1-yl diphosphate => PPi + H+ + Bactoprenyl diphosphate | cytosol | - | - | -
Pyruvate Oxidase (2) | H2O + 1.5 O2 + Phosphate + Pyruvate + H+ <=> CO2 + 2 H2O2 + Acetylphosphate | cytosol | - | - | -
Sodium Pump | 2 K+ [extracellular] + H2O [extracellular] + ATP [cytosol] + 3 Na+ [extracellular] <=> ADP [cytosol] + Phosphate [cytosol] + H+ [cytosol] + 2 K+ [cytosol] + 3 Na+ [cytosol] | several | 3.6.3.9, 7.2.2.l | - | -
Pyridoxal 5'-Phosphate Synthase (Glutamine Hydrolyzing) | NH3 + ribose-5-phosphate + Glyceraldehyde3-phosphate => 4 H2O + Phosphate + Pyridoxal phosphate + H+ | cytosol | 4.3.3.6 | - | -
Glycerol-3-Phosphate: Acyl-Coa Acyltransferase (16:0) | H+ + Glycerol-3-phosphate + Palmitoyl-CoA <=> CoA + 1-hexadecanoyl-sn-glycerol 3-phosphate | cytosol | 2.3.1.15 | - | -
UDP-N-acetylmuramate:L-alanyl-gamma-D-glutamyl-meso-diaminopimelate-D-alanine ligase | ATP + UDP-MurNAc + L-alanine-D-glutamate-meso-2,6-diaminoheptanedioate-D-alanine <=> UDP-N-acetylmuramoyl-L-alanyl-D-gamma-glutamyl-meso-2,6-diaminopimelate-D-alanine + ADP + Phosphate + H+ | cytosol | - | - | -
Biotin synthase | H2O + ATP + 2 NAD + H2S + Dethiobiotin => 2 NADH + PPi + AMP + 3 H+ + BIOT | cytosol | - | - | -
Cofactor Pool | 0.005 ABEE + 0.005 K+ + 0.005 BIOT + 0.005 PAN + 0.005 Pyridoxol + 0.005 Folate + 0.005 Nicotinamide + 0.005 Riboflavin + 0.005 Thiamin + 0.005 Co2+ + 0.005 Mn2+ + 0.005 Mg + 0.005 Na+ + 0.005 Ca2+ + 0.005 Fe2+ + 0.005 Cl- + 0.005 Acetyl-CoA + 0.0005 CoA + 0.0005 FAD + 0.005 NAD + 0.005 NADH + 0.005 NADP + 0.005 NADPH + 0.005 ATP + 0.005 ADP + 0.5 Phosphate + 0.005 PPi + 0.005 GTP + 0.005 GDP => Cofactor Pool | cytosol | - | - | -
rxn41598_c | 40 H2O + 40 ATP + N2 + 12 Reduced-ferredoxins <=> 40 ADP + 40 Phosphate + 2 NH3 + 26 H+ + 3 H2 + 12 Oxidized-ferredoxins | cytosol | 1.18.6.2 | - | -
Threonine dehydrogenase | Acetyl-CoA + Glycine + H2 => CoA + L-Threonine | cytosol | - | - | -
RNA transcription | 0.5 CTP + 0.5 UTP + 2 ATP + 0.5 GTP + H2O => RNA transcription + 2 ADP + 2 Phosphate + PPi | cytosol | - | - | -
myristoyl-UDP-glucosyltransferase (monoglucosyl) | UDP-glucose + 1,2-Diacyl-sn-glycerol ditetradecanoyl <=> UDP + Monoglucosyl-1,2 dimyristoylglycerol | cytosol | - | - | -
myristoyl-UDP-glucosyltransferase (diglucosyl) | Monoglucosyl-1,2 dimyristoylglycerol + UDP-glucose <=> Diglucosyl-1,2 dimyristoylglycerol + UDP | cytosol | - | - | -
aminopeptidase (pro-gly) | L-Prolinylglycine + H2O => Glycine + 2 H+ + L-Proline | cytosol | 3.4.11.2 | - | -
Ornithine Aminotransferase | 2-Oxoglutarate + 2,5-Diaminopentanoate <=> L-Glutamate + L-Glutamate5-semialdehyde | cytosol | - | - | -
fatty-acid--CoA ligase (n-C24:0), peroxisomal | ATP + CoA + tetracosanoate => Lignoceroyl-CoA + PPi + AMP + H+ | cytosol | - | - | -
fatty acid oxidation (tetradecansoyl-CoA), peroxisomal | 3 H2O + 3 NAD + 3 O2 + 3 CoA + Lignoceroyl-CoA <=> 3 NADH + 3 Acetyl-CoA + 3 H2O2 + 3 H+ + strcoa | cytosol | - | - | -
Fatty acid oxidation (double bond on odd num. carbon), peroxisomal | 6 H2O + 6 NAD + 5 O2 + 6 CoA + Tetradecenoyl-CoA <=> 6 NADH + 7 Acetyl-CoA + 5 H2O2 + 7 H+ | cytosol | - | - | -
stearoyl-1-acylglycerol-3-phosphate O-acyltransferase | strcoa + 1-octadecanoyl-sn-glycerol 3-phosphate + H+ <=> CoA + 1,2-dioctadecanoyl-sn-glycerol 3-phosphate | cytosol | 2.3.1.51 | - | -
cardiolipin hydrolase (periplasm, n-C18:0) | cardiolipin tetraoctadecanoyl + H2O <=> 1,2-dioctadecanoyl-sn-glycerol 3-phosphate + Phosphatidylglycerol dioctadecanoyl | cytosol | - | - | -
cardiolipin synthase (periplasmic, n-C18:0) | 2 Phosphatidylglycerol dioctadecanoyl <=> Glycerol + cardiolipin tetraoctadecanoyl | cytosol | - | - | -
Hydrogen selenide:NADP+ oxidoreductase | 3 H2O + 3 NADPH + Selenide <=> 3 NADP + 10 H+ + Selenite | cytosol | 1.8.1.2 | - | -
Hydrogen-sulfide:ferredoxin oxidoreductase | 3 H2O + Selenide + 6 Oxidizedferredoxin <=> 7 H+ + Selenite + 6 Reducedferredoxin | cytosol | 1.8.7.1 | - | -
Myristicoyl-CoA desaturase (n-C14:0CoA -> n-C14:1CoA) | NADPH + O2 + 2 H+ + Myristoyl-CoA <=> 2 H2O + NADP + Tetradecenoyl-CoA | cytosol | - | - | -
Teichoic acid biosynthesis | N-Acetyl-beta-D-mannosaminyl-1,4-N-acetyl-D- glucosaminyldiphosphoundecaprenol + CDPglycerol => CMP + Teichoic acid | cytosol | - | - | -
AcylCarrierProteinSynthase | H2O + CoA => Adenosine 3-5-bisphosphate + 2 H+ + Phosphopantetheine | cytosol | - | - | -
3'(2'),5'-BISPHOSPHATE-NUCLEOTIDASE-RXN | H2O + Adenosine 3-5-bisphosphate => Phosphate + AMP | cytosol | 3.1.3.7 | kst:KSMBR1_2007 or gvg:HMPREF0421_20492 or dal:Dalk_2742 | -